One subsystem of Lactobacillus reuteri CF48-3A (Tjmoutinho/Lactobacillus), a genome-scale metabolic model of Limosilactobacillus reuteri CF48-3A: 6 reactions and 1 gene.
The model file names no subsystems; reactions are grouped by the subsystem or pathway that their identifiers have in BiGG, VMH, KEGG or MetaCyc, so a group may be only a fragment of its pathway.

1. hydroxycinnamoyl-CoA:anthocyanidin 3,5-diglucoside 5-O-glucoside-6'''-O-hydroxycinnamoyltransferase, EC 2.3.1.153
   4-Coumaroyl-CoA + Pelargonin <=> CoA + Pelargonidin 3-O-beta-D-glucoside 5-O-(6-coumaroyl-beta-D-glucoside)  (cytosol)
   Genes: 525341_._3_._peg_._1075

2. hydroxycinnamoyl-CoA:anthocyanidin 3,5-diglucoside 5-O-glucoside-6'''-O-hydroxycinnamoyltransferase, EC 2.3.1.153
   Caffeoyl-CoA + Cyanin <=> CoA + Cyanidin 3-glucoside 5-caffeoylglucoside  (cytosol)
   Genes: 525341_._3_._peg_._1075

3. hydroxycinnamoyl-CoA:anthocyanidin 3,5-diglucoside 5-O-glucoside-6'''-O-hydroxycinnamoyltransferase, EC 2.3.1.153
   Caffeoyl-CoA + Delphin <=> CoA + Delphinidin 3-glucoside 5-caffoyl-glucoside  (cytosol)
   Genes: 525341_._3_._peg_._1075

4. hydroxycinnamoyl-CoA:anthocyanidin 3,5-diglucoside 5-O-glucoside-6'''-O-hydroxycinnamoyltransferase, EC 2.3.1.153
   4-Coumaroyl-CoA + Delphin <=> CoA + Delphinidin 3-O-beta-D-glucoside 5-O-(6-coumaroyl-beta-D-glucoside)  (cytosol)
   Genes: 525341_._3_._peg_._1075

5. hydroxycinnamoyl-CoA:anthocyanidin 3,5-diglucoside 5-O-glucoside-6'''-O-hydroxycinnamoyltransferase, EC 2.3.1.153
   Caffeoyl-CoA + Pelargonin <=> CoA + Pelargonidin 3-glucoside 5-caffeoylglucoside  (cytosol)
   Genes: 525341_._3_._peg_._1075

6. hydroxycinnamoyl-CoA:anthocyanidin 3,5-diglucoside 5-O-glucoside-6'''-O-hydroxycinnamoyltransferase, EC 2.3.1.153
   4-Coumaroyl-CoA + Cyanin <=> CoA + Cyanidin 3-O-beta-D-glucoside 5-O-(6-coumaroyl-beta-D-glucoside)  (cytosol)
   Genes: 525341_._3_._peg_._1075

Subsystem: Anthocyanin biosynthesis